A KEGG organism pathway
Organism: Elizabethkingia anophelis JM-87 (Prokaryotes > Bacteria > Bacteroidota > Elizabethkingia)
Genes are placed on KEGG's reference pathway by orthology. The organism may not use every step.

Genes:
  BBD30_07955: transcription-repair coupling factor [K03723; EC 5.6.2.4]
  BBD30_15500: excinuclease ABC subunit A [K03701]
  BBD30_18795: excinuclease ABC subunit A [K03701]
  BBD30_06460: excinuclease ABC subunit B [K03702]
  BBD30_04915: excinuclease ABC subunit C [K03703]
  BBD30_01055: DNA helicase UvrD [K03657; EC 5.6.2.4]
  BBD30_18590: ATP-dependent DNA helicase [K03657; EC 5.6.2.4]
  BBD30_18555: DNA polymerase I [K02335; EC 2.7.7.7]
  BBD30_00760: DNA ligase (NAD(+)) LigA [K01972; EC 6.5.1.2]

Name of this pathway: Nucleotide excision repair - Elizabethkingia anophelis JM-87
KEGG pathway een03420
Class: Genetic Information Processing > Replication and repair

Nucleotide excision repair (NER) is a mechanism to recognize and repair bulky DNA damage caused by compounds, environmental carcinogens, and exposure to UV-light. In humans hereditary defects in the NER pathway are linked to at least three diseases: xeroderma pigmentosum (XP), Cockayne syndrome (CS), and trichothiodystrophy (TTD). The repair of damaged DNA involves at least 30 polypeptides within two different sub-pathways of NER known as transcription-coupled repair (TCR-NER) and global genome repair (GGR-NER). TCR refers to the expedited repair of lesions located in the actively transcribed strand of genes by RNA polymerase II (RNAP II). In GGR-NER the first step of damage recognition involves XPC-hHR23B complex together with XPE complex (in prokaryotes, uvrAB complex). The following steps of GGR-NER and TCR-NER are similar.
